One subsystem of EMBL GEMs Olsenella uli DSM 7084, a genome-scale metabolic model of Olsenella uli DSM 7084: 4 reactions and 2 genes.
The model file names no subsystems; reactions are grouped by the subsystem or pathway that their identifiers have in BiGG, VMH, KEGG or MetaCyc, so a group may be only a fragment of its pathway.

1. Calcium transport via ABC system, EC 3.6.3.8
   ATP [cytosol] + H2O [cytosol] + Calcium [extracellular space] → ADP [cytosol] + Calcium [cytosol] + H+ [cytosol] + Phosphate [cytosol]
   Genes: OLSU_RS04255 [WP_013251717_1]

2. Cytochrome oxidase bd (menaquinol-8: 2 protons) (periplasm)
   2 H+ [cytosol] + Menaquinol 8 [cytosol] + 0.5 O2 [cytosol] → H2O [cytosol] + Menaquinone 8 [cytosol] + 2 H+ [periplasm]

3. Tetrathionate Dehydrogenase Demethylmenaquinol 8 periplasm
   2-Demethylmenaquinol 8 [cytosol] + Tetrathionate [periplasm] → 2-Demethylmenaquinone 8 [cytosol] + 2 H+ [periplasm] + 2 Thiosulfate [periplasm]

4. Thioredoxin reductase (NADPH), EC 1.8.1.9
   H+ + NADPH + Oxidized thioredoxin → NADP+ + Reduced thioredoxin  (cytosol)
   Genes: OLSU_RS04735 [WP_013251808_1]

Genes: OLSU_RS04255, OLSU_RS04735

Subsystem: Oxidative Phosphorylation